Lactobacillus plantarum strain FlyG9.1.4 (Tjmoutinho/Lactobacillus): Biosynthesis of unsaturated fatty acids
Organism: Lactiplantibacillus plantarum
10 reactions and 1 gene.
The model file names no subsystems; reactions are grouped by the subsystem or pathway that their identifiers have in BiGG, VMH, KEGG or MetaCyc, so a group may be only a fragment of its pathway.

1. rxn11713, EC 3.1.2.2
   H2O + alpha-Linolenoyl-CoA ⇌ CoA + 2 H+ + Linolenate  (cytosol)
   Genes: 1590_._606_._peg_._3222

2. rxn11714, EC 3.1.2.2
   H2O + (5Z,8Z,11Z,14Z,17Z)-Icosapentaenoyl-CoA ⇌ CoA + 2 H+ + Eicosapentaenoic acid  (cytosol)
   Genes: 1590_._606_._peg_._3222

3. Linoleoyl-CoA hydrolase, EC 3.1.2.-, 3.1.2.2
   H2O + Linoleoyl-CoA ⇌ CoA + 2 H+ + Linoleate  (cytosol)
   Genes: 1590_._606_._peg_._3222

4. Oleoyl-CoA hydrolase, EC 3.1.2.-, 3.1.2.2
   H2O + Oleoyl-CoA ⇌ CoA + 2 H+ + Oleate  (cytosol)
   Genes: 1590_._606_._peg_._3222

5. rxn11718, EC 3.1.2.2
   H2O + Arachidonyl-CoA ⇌ CoA + 2 H+ + Arachidonate  (cytosol)
   Genes: 1590_._606_._peg_._3222

6. Icosanoyl-CoA hydrolase, EC 3.1.2.2
   H2O + Icosanoyl-CoA ⇌ CoA + 2 H+ + Arachidic acid  (cytosol)
   Genes: 1590_._606_._peg_._3222

7. rxn11715, EC 3.1.2.2
   H2O + (4Z,7Z,10Z,13Z,16Z,19Z)-Docosahexaenoyl-CoA ⇌ CoA + 2 H+ + Docosahexaenoic acid  (cytosol)
   Genes: 1590_._606_._peg_._3222

8. Stearoyl-CoA hydrolase, EC 3.1.2.2
   H2O + strcoa ⇌ CoA + H+ + ocdca  (cytosol)
   Genes: 1590_._606_._peg_._3222

9. rxn11717, EC 3.1.2.2
   H2O + 8,11,14-Icosatrienoyl-CoA ⇌ CoA + 2 H+ + 8,11,14-Icosatrienoate  (cytosol)
   Genes: 1590_._606_._peg_._3222

10. rxn11716, EC 3.1.2.2
   H2O + gamma-Linolenoyl-CoA ⇌ CoA + 2 H+ + Gamolenic acid  (cytosol)
   Genes: 1590_._606_._peg_._3222